Histidine metabolism in Cyanothece sp. (strain PCC 8801)
Subsystem of Path2Models BMID000000141650, a genome-scale metabolic model of Cyanothece sp. (strain PCC 8801). It holds 14 reactions and 25 genes.
The model assigns no subsystems; reactions are grouped by the KEGG pathway of their KEGG reaction, so a group may be only a fragment of its pathway. Arrows are two-way because the pipeline did not curate directions.

1. N-Methylhistamine:oxygen oxidoreductase (deaminating) (copper-containing), EC 1.4.3.4
   H2O + N(tele)-methylhistaminium + dioxygen <=> NH4(+) + hydrogen peroxide + 1-methylimidazole-4-acetaldehyde  (intracellular)
   Genes: PCC8801_0817 or PCC8801_3473

2. 1-(5-phospho-D-ribosyl)-ATP:diphosphate phospho-alpha-D-ribosyl-transferase, EC 2.4.2.17
   ATP + 5-phosphoribosyl diphosphate <=> diphosphate(3-) + 1-(5-phospho-D-ribosyl)-ATP  (intracellular)
   Genes: PCC8801_1354 or PCC8801_3353 or MetaCyc_GHLK_3392_MONOMER

3. Phosphoribosyl-ATP pyrophosphohydrolase, EC 3.6.1.31
   H(+) + diphosphate(3-) + 1-(5-phosphoribosyl)-5'-AMP <=> 1-(5-phospho-D-ribosyl)-ATP + H2O  (intracellular)
   Genes: PCC8801_2700 or MetaCyc_GHLK_2731_MONOMER

4. 5-Amino-2-oxopentanoate:2-oxoglutarate aminotransferase, EC 2.6.1.9
   3-(imidazol-4-yl)-2-oxopropyl phosphate(2-) + L-glutamate <=> L-histidinol phosphate(1-) + 2-oxoglutarate  (intracellular)
   Genes: PCC8801_1472 or MetaCyc_GHLK_1482_MONOMER

5. L-Histidinol-phosphate phosphohydrolase, EC 3.1.3.15
   L-histidinol(1+) + phosphate <=> L-histidinol phosphate(1-) + H2O  (intracellular)
   Genes: MetaCyc_GHLK_2337_MONOMER

6. D-erythro-1-(Imidazol-4-yl)glycerol 3-phosphate hydro-lyase, EC 4.2.1.19
   3-(imidazol-4-yl)-2-oxopropyl phosphate(2-) + H2O <=> D-erythro-1-(imidazol-4-yl)glycerol 3-phosphate(2-)  (intracellular)
   Genes: PCC8801_0092 or MetaCyc_GHLK_92_MONOMER

7. R04558, EC 2.4.2.-, 4.1.3.-
   H(+) + D-erythro-1-(imidazol-4-yl)glycerol 3-phosphate(2-) + 5-amino-1-(5-phospho-D-ribosyl)imidazole-4-carboxamide(2-) + L-glutamate <=> 5-[(5-phospho-1-deoxy-D-ribulos-1-ylimino)methylamino]-1-(5-phospho-D-ribosyl)imidazole-4-carboxamide + L-glutamine zwitterion  (intracellular)
   Genes: PCC8801_0686 or PCC8801_1502 or MetaCyc_GHLK_690_MONOMER or MetaCyc_GHLK_1512_MONOMER

8. N-(5'-Phospho-D-ribosylformimino)-5-amino-1- (5''-phospho-D-ribosyl)-4-imidazolecarboxamide ketol-isomerase, EC 5.3.1.16
   1-(5-phospho-D-ribosyl)-5-[(5-phospho-D-ribosylamino)methylideneamino]imidazole-4-carboxamide(4-) <=> 5-[(5-phospho-1-deoxy-D-ribulos-1-ylimino)methylamino]-1-(5-phospho-D-ribosyl)imidazole-4-carboxamide  (intracellular)
   Genes: PCC8801_0331 or MetaCyc_GHLK_332_MONOMER

9. 1-(5-phospho-D-ribosyl)-AMP 1,6-hydrolase, EC 3.5.4.19
   1-(5-phospho-D-ribosyl)-5-[(5-phospho-D-ribosylamino)methylideneamino]imidazole-4-carboxamide(4-) <=> 1-(5-phosphoribosyl)-5'-AMP + H2O  (intracellular)
   Genes: PCC8801_2700 or MetaCyc_GHLK_2731_MONOMER

10. N-Formyl-L-aspartate amidohydrolase, EC 3.5.1.15, 3.5.1.8
   H2O + N-formyl-L-aspartate(2-) <=> formate + L-aspartate(1-)  (intracellular)
   Genes: PCC8801_0363

11. L-histidine carboxy-lyase (histamine-forming), EC 4.1.1.22, 4.1.1.28
   H(+) + L-histidine zwitterion <=> CO(2) + histaminium  (intracellular)
   Genes: PCC8801_0883

12. Imidazole acetaldehyde:NAD+ oxidoreductase, EC 1.2.1.3
   2 H(+) + NADH(2-) + imidazole-4-acetate <=> imidazole-4-acetaldehyde + H2O + NAD(+)  (intracellular)
   Genes: PCC8801_1527

13. L-histidinal:NAD+ oxidoreductase, EC 1.1.1.23
   H2O + L-histidinal + NAD(+) <=> 2 H(+) + NADH(2-) + L-histidine zwitterion  (intracellular)
   Genes: PCC8801_0205 or PCC8801_2651 or MetaCyc_GHLK_206_MONOMER or MetaCyc_GHLK_2682_MONOMER

14. L-Histidinol:NAD+ oxidoreductase, EC 1.1.1.23
   H(+) + NADH(2-) + L-histidinal <=> L-histidinol(1+) + NAD(+)  (intracellular)
   Genes: PCC8801_0205 or PCC8801_2651 or MetaCyc_GHLK_206_MONOMER or MetaCyc_GHLK_2682_MONOMER